One subsystem of SRR9220362.asm1 (Gibbons-Lab/2021_microbiome_course_data), a genome-scale metabolic model of an organism or community that the file does not name: 3 reactions and 4 genes.
The model file names no subsystems; reactions are grouped by the subsystem or pathway that their identifiers have in BiGG, VMH, KEGG or MetaCyc, so a group may be only a fragment of its pathway.

1. Phosphoribosylamine---glycine ligase, EC 6.3.4.13
   ATP + Glycine + 5-Phospho-beta-D-ribosylamine <-> ADP + N1-(5-Phospho-D-ribosyl)glycinamide + H+ + Phosphate  (cytosol)
   Genes: k141_5_61

2. Phosphoribosylformylglycinamidine cyclo-ligase, EC 6.3.3.1
   ATP + 2-(Formamido)-N1-(5-phospho-D-ribosyl)acetamidine -> ADP + 5-amino-1-(5-phospho-D-ribosyl)imidazole + Phosphate + H+  (cytosol)
   Genes: k141_5_62

3. Phosphoribosylaminoimidazole carboxylase  ATP dependent
   5-amino-1-(5-phospho-D-ribosyl)imidazole + ATP + CO2 + H2O -> 5-amino-1-(5-phospho-D-ribosyl)imidazole-4-carboxylate + ADP + 2 H+ + Phosphate  (cytosol)
   Genes: k141_5_51 and k141_5_52

Genes: k141_5_51, k141_5_52, k141_5_61, k141_5_62

Subsystem: Purine metabolism (De novo)